Cardiolipin Biosynthesis CL(a-13:0/a-15:0/i-14:0/i-13:0) (SMP0044117, PW045021)

Organism: Homo sapiens
Category: Disease

Description
Cardiolipin (CL) is an important component of the inner mitochondrial membrane where it constitutes about 20% of the total lipid composition. It is essential for the optimal function of numerous enzymes that are involved in mitochondrial energy metabolism. (Wikipedia) Cardiolipin biosynthesis occurs mainly in the mitochondria, but there also exists an alternative synthesis route for CDP-diacylglycerol that takes place in the endoplasmic reticulum. This second route may supplement this pathway. All membrane-localized enzymes are coloured dark green in the image. First, dihydroxyacetone phosphate (or glycerone phosphate) from glycolysis is used by the cytosolic enzyme glycerol-3-phosphate dehydrogenase [NAD(+)] to synthesize sn-glycerol 3-phosphate. Second, the mitochondrial outer membrane enzyme glycerol-3-phosphate acyltransferase esterifies an acyl-group to the sn-1 position of sn-glycerol 3-phosphate to form 1-acyl-sn-glycerol 3-phosphate (lysophosphatidic acid or LPA). Third, the enzyme 1-acyl-sn-glycerol-3-phosphate acyltransferase converts LPA into phosphatidic acid (PA or 1,2-diacyl-sn-glycerol 3-phosphate) by esterifying an acyl-group to the sn-2 position of the glycerol backbone. PA is then transferred to the inner mitochondrial membrane to continue cardiolipin synthesis. Fourth, magnesium-dependent phosphatidate cytidylyltransferase catalyzes the conversion of PA into CDP-diacylglycerol. Fifth, CDP-diacylglycerol--glycerol-3-phosphate 3-phosphatidyltransferase synthesizes phosphatidylglycerophosphate (PGP). Sixth, phosphatidylglycerophosphatase and protein-tyrosine phosphatase dephosphorylates PGP to form phosphatidylglycerol (PG). Last, cardiolipin synthase catalyzes the synthesis of cardiolipin by transferring a phosphatidyl group from a second CDP-diacylglycerol to PG. It requires a divalent metal cation cofactor. Newly synthesized cardiolipins undergo remodeling, a process carried out by the enzyme tafazzin. A mutated tafazzin gene disrupts this post-synthetic remodeling and causes Barth syndrome (BTHS), an X-linked human disease (PMID: 16973164). BTHS patients seem to lack acyl specificity and consequently, many potential cardiolipin species can exist (PMID: 16226238).

Reactions and transport
1. NADH + Dihydroxyacetone phosphate + Hydrogen Ion => NAD + Glycerol 3-phosphate; catalyst: Glycerol-3-phosphate dehydrogenase [NAD(+)], cytoplasmic (GPD1)
2. Anteisotridecanoyl-CoA + Glycerol 3-phosphate => Coenzyme A + LPA(a-13:0/0:0); catalyst: Glycerol-3-phosphate acyltransferase 1, mitochondrial (GPAM)
3. Anteisopentadecanoyl-CoA + LPA(a-13:0/0:0) => Coenzyme A + PA(a-13:0/a-15:0); catalyst: 1-acyl-sn-glycerol-3-phosphate acyltransferase epsilon (AGPAT5)
4. Cytidine triphosphate + PA(a-13:0/a-15:0) => CDP-DG(a-13:0/a-15:0) + Pyrophosphate; catalyst: Phosphatidate cytidylyltransferase 2 (CDS2); EC 2.7.7.41
5. CDP-DG(a-13:0/a-15:0) + Glycerol 3-phosphate => Cytidine monophosphate + PGP(a-13:0/a-15:0); catalyst: CDP-diacylglycerol--glycerol-3-phosphate 3-phosphatidyltransferase, mitochondrial (PGS1); EC 2.7.8.5
6. Water + PGP(a-13:0/a-15:0) => PG(a-13:0/a-15:0) + Phosphate; catalyst: Phosphatidylglycerophosphatase and protein-tyrosine phosphatase 1 (PTPMT1)
7. PG(a-13:0/a-15:0) + CDP-DG(i-14:0/i-13:0) => CL(a-13:0/a-15:0/i-14:0/i-13:0) + Cytidine monophosphate; catalyst: Cardiolipin synthase (CRLS1)

Linked pathways
Glycolysis via Dihydroxyacetone phosphate

Proteins
Phosphatidate cytidylyltransferase 2 (CDS2, O95674); Cardiolipin synthase (CRLS1, Q9UJA2); CDP-diacylglycerol--glycerol-3-phosphate 3-phosphatidyltransferase, mitochondrial (PGS1, Q32NB8); Glycerol-3-phosphate acyltransferase 1, mitochondrial (GPAM, Q9HCL2); Glycerol-3-phosphate dehydrogenase [NAD(+)], cytoplasmic (GPD1, P21695); Phosphatidylglycerophosphatase and protein-tyrosine phosphatase 1 (PTPMT1, Q8WUK0); 1-acyl-sn-glycerol-3-phosphate acyltransferase epsilon (AGPAT5, Q9NUQ2)

Metabolites
Anteisopentadecanoyl-CoA; Anteisotridecanoyl-CoA; CDP-DG(a-13:0/a-15:0); CDP-DG(i-14:0/i-13:0); CL(a-13:0/a-15:0/i-14:0/i-13:0); Coenzyme A; Cytidine monophosphate; Cytidine triphosphate; Dihydroxyacetone phosphate; Glycerol 3-phosphate; Hydrogen Ion; LPA(a-13:0/0:0); NAD; NADH; PA(a-13:0/a-15:0); PG(a-13:0/a-15:0); PGP(a-13:0/a-15:0); Phosphate; Pyrophosphate; Water

References
PMID 16678169, PMID 21173190, PMID 22409430, PMID 18238778, PMID 16460752, PMID 24549054, PMID 7772607, PMID 14702039, PMID 17974005